A KEGG organism pathway
Organism: Arthrobacter zhangbolii (Prokaryotes > Bacteria > Actinomycetota > Arthrobacter)
Genes are placed on KEGG's reference pathway by orthology. The organism may not use every step.
Only part of this genome's gene assignments is listed here. (part 1 of 5)

[Reaction sequence 1]
Step 1: Pyruvate <=> (S)-2-Acetolactate. (S)-2-Acetolactate + CO2 <=> 2 Pyruvate (R00226, EC 2.2.1.6). Catalysed by acetolactate synthase I/II/III large subunit: MUK71_03115, MUK71_10770; acetolactate synthase I/III small subunit: ilvN (MUK71_10765).
Step 2: (S)-2-Acetolactate <=> 3-Hydroxy-3-methyl-2-oxobutanoic acid (R05071, EC 1.1.1.86). Catalysed by ketol-acid reductoisomerase: ilvC (MUK71_10760).
Step 3: 3-Hydroxy-3-methyl-2-oxobutanoic acid => (R)-2,3-Dihydroxy-3-methylbutanoate. (R)-2,3-Dihydroxy-3-methylbutanoate + NADP+ <=> 3-Hydroxy-3-methyl-2-oxobutanoic acid + NADPH + H+ (R04440, EC 1.1.1.86). Catalysed by ketol-acid reductoisomerase: ilvC.
* Alternative to steps 2-3: (S)-2-Acetolactate => (R)-2,3-Dihydroxy-3-methylbutanoate. (R)-2,3-Dihydroxy-3-methylbutanoate + NADP+ <=> (S)-2-Acetolactate + NADPH + H+ (R04439, EC 1.1.1.86). Catalysed by ketol-acid reductoisomerase: ilvC.
Step 4: (R)-2,3-Dihydroxy-3-methylbutanoate <=> 3-Methyl-2-oxobutanoic acid. (R)-2,3-Dihydroxy-3-methylbutanoate <=> 3-Methyl-2-oxobutanoic acid + H2O (R04441, EC 4.2.1.9). Catalysed by dihydroxy-acid dehydratase: ilvD (MUK71_10775).
Step 5: 3-Methyl-2-oxobutanoic acid <=> L-Valine. L-Valine + 2-Oxoglutarate <=> 3-Methyl-2-oxobutanoic acid + L-Glutamate (R01214, EC 2.6.1.42). Catalysed by branched-chain amino acid aminotransferase: MUK71_10695.
Step 6: New starting compound: 2-Oxobutanoate <=> (S)-2-Aceto-2-hydroxybutanoate. Pyruvate + 2-Oxobutanoate <=> (S)-2-Aceto-2-hydroxybutanoate + CO2 (R08648, EC 2.2.1.6). Catalysed by acetolactate synthase I/II/III large subunit: MUK71_03115, MUK71_10770; acetolactate synthase I/III small subunit: ilvN.
Step 7: (S)-2-Aceto-2-hydroxybutanoate <=> (R)-3-Hydroxy-3-methyl-2-oxopentanoate (R05069, EC 1.1.1.86). Catalysed by ketol-acid reductoisomerase: ilvC.
Step 8: (R)-3-Hydroxy-3-methyl-2-oxopentanoate => (R)-2,3-Dihydroxy-3-methylpentanoate. (R)-2,3-Dihydroxy-3-methylpentanoate + NADP+ <=> (R)-3-Hydroxy-3-methyl-2-oxopentanoate + NADPH + H+ (R05068, EC 1.1.1.86). Catalysed by ketol-acid reductoisomerase: ilvC.
Step 9: (R)-2,3-Dihydroxy-3-methylpentanoate <=> (S)-3-Methyl-2-oxopentanoic acid. (R)-2,3-Dihydroxy-3-methylpentanoate <=> (S)-3-Methyl-2-oxopentanoic acid + H2O (R05070, EC 4.2.1.9). Catalysed by dihydroxy-acid dehydratase: ilvD.
Step 10: (S)-3-Methyl-2-oxopentanoic acid <=> L-Isoleucine. L-Isoleucine + 2-Oxoglutarate <=> (S)-3-Methyl-2-oxopentanoic acid + L-Glutamate (R02199, EC 2.6.1.42). Catalysed by branched-chain amino acid aminotransferase: MUK71_10695.

[Reaction sequence 2 (genes listed for only part of it)]
Step 1: 5-Phospho-alpha-D-ribose 1-diphosphate <=> 1-(5-Phospho-D-ribosyl)-ATP. 1-(5-Phospho-D-ribosyl)-ATP + Diphosphate <=> ATP + 5-Phospho-alpha-D-ribose 1-diphosphate (R01071, EC 2.4.2.17). Catalysed by ATP phosphoribosyltransferase: hisG (MUK71_07580).
Step 2: 1-(5-Phospho-D-ribosyl)-ATP <=> Phosphoribosyl-AMP. Reaction R04035.
Step 3: Phosphoribosyl-AMP <=> 5-(5-Phospho-D-ribosylaminoformimino)-1-(5-phosphoribosyl)-imidazole-4-carboxamide. Phosphoribosyl-AMP + H2O <=> 5-(5-Phospho-D-ribosylaminoformimino)-1-(5-phosphoribosyl)-imidazole-4-carboxamide (R04037, EC 3.5.4.19). Catalysed by phosphoribosyl-AMP cyclohydrolase: hisI (MUK71_07705).
Step 4: 5-(5-Phospho-D-ribosylaminoformimino)-1-(5-phosphoribosyl)-imidazole-4-carboxamide <=> N-(5'-Phospho-D-1'-ribulosylformimino)-5-amino-1-(5''-phospho-D-ribosyl)-4-imidazolecarboxamide (R04640, EC 5.3.1.16). Catalysed by phosphoribosyl isomerase A: priA (MUK71_06170).
Step 5: N-(5'-Phospho-D-1'-ribulosylformimino)-5-amino-1-(5''-phospho-D-ribosyl)-4-imidazolecarboxamide <=> D-erythro-1-(Imidazol-4-yl)glycerol 3-phosphate. N-(5'-Phospho-D-1'-ribulosylformimino)-5-amino-1-(5''-phospho-D-ribosyl)-4-imidazolecarboxamide + L-Glutamine <=> D-erythro-1-(Imidazol-4-yl)glycerol 3-phosphate + 1-(5'-Phosphoribosyl)-5-amino-4-imidazolecarboxamide + L-Glutamate (R04558, EC 4.3.2.10). Catalysed by imidazole glycerol-phosphate synthase subunit HisF: hisF (MUK71_07585); imidazole glycerol-phosphate synthase subunit HisH: hisH (MUK71_06160).
Step 6: D-erythro-1-(Imidazol-4-yl)glycerol 3-phosphate <=> 3-(Imidazol-4-yl)-2-oxopropyl phosphate. D-erythro-1-(Imidazol-4-yl)glycerol 3-phosphate <=> 3-(Imidazol-4-yl)-2-oxopropyl phosphate + H2O (R03457, EC 4.2.1.19). Catalysed by imidazoleglycerol-phosphate dehydratase: hisB (MUK71_06155).
Step 7: 3-(Imidazol-4-yl)-2-oxopropyl phosphate <=> L-Histidinol phosphate. L-Histidinol phosphate + 2-Oxoglutarate <=> 3-(Imidazol-4-yl)-2-oxopropyl phosphate + L-Glutamate (R03243, EC 2.6.1.9). Catalysed by histidinol-phosphate aminotransferase: MUK71_06150, MUK71_15555.
Step 8: L-Histidinol phosphate <=> L-Histidinol. L-Histidinol phosphate + H2O <=> L-Histidinol + Orthophosphate (R03013, EC 3.1.3.15). Catalysed by histidinol-phosphatase: hisN (MUK71_11420).
Step 9: L-Histidinol <=> L-Histidinal. L-Histidinol + NAD+ <=> L-Histidinal + NADH + H+ (R03012, EC 1.1.1.23). Catalysed by histidinol dehydrogenase: hisD (MUK71_06700).
Step 10: L-Histidinal <=> L-Histidine. L-Histidinal + H2O + NAD+ <=> L-Histidine + NADH + H+ (R01163, EC 1.1.1.23). Catalysed by histidinol dehydrogenase: hisD.

[Reaction sequence 3 (genes listed for only part of it)]
Step 1: 5-Phospho-alpha-D-ribose 1-diphosphate + L-Glutamine <=> 5-Phosphoribosylamine. 5-Phosphoribosylamine + Diphosphate + L-Glutamate <=> L-Glutamine + 5-Phospho-alpha-D-ribose 1-diphosphate + H2O (R01072, EC 2.4.2.14). Catalysed by amidophosphoribosyltransferase: purF (MUK71_13945).
Step 2: 5-Phosphoribosylamine <=> 5'-Phosphoribosylglycinamide. ATP + 5-Phosphoribosylamine + Glycine <=> ADP + Orthophosphate + 5'-Phosphoribosylglycinamide (R04144, EC 6.3.4.13). Catalysed by phosphoribosylamine---glycine ligase: purD (MUK71_13925).
Step 3: 5'-Phosphoribosylglycinamide <=> 5'-Phosphoribosyl-N-formylglycinamide. 10-Formyltetrahydrofolate + 5'-Phosphoribosylglycinamide <=> Tetrahydrofolate + 5'-Phosphoribosyl-N-formylglycinamide (R04325, EC 2.1.2.2). Catalysed by phosphoribosylglycinamide formyltransferase 1: purN (MUK71_04485).
Step 4: 5'-Phosphoribosyl-N-formylglycinamide <=> 2-(Formamido)-N1-(5'-phosphoribosyl)acetamidine. ATP + 5'-Phosphoribosyl-N-formylglycinamide + L-Glutamine + H2O <=> ADP + Orthophosphate + 2-(Formamido)-N1-(5'-phosphoribosyl)acetamidine + L-Glutamate (R04463, EC 6.3.5.3). Catalysed by phosphoribosylformylglycinamidine synthase subunit PurS: purS (MUK71_01010); phosphoribosylformylglycinamidine synthase subunit PurQ / glutaminase: purQ (MUK71_01005); phosphoribosylformylglycinamidine synthase subunit PurL: purL (MUK71_01000).
Step 5: 2-(Formamido)-N1-(5'-phosphoribosyl)acetamidine <=> Aminoimidazole ribotide. ATP + 2-(Formamido)-N1-(5'-phosphoribosyl)acetamidine <=> ADP + Orthophosphate + Aminoimidazole ribotide (R04208, EC 6.3.3.1). Catalysed by phosphoribosylformylglycinamidine cyclo-ligase: purM (MUK71_13950).
Step 6: Aminoimidazole ribotide <=> 5-Carboxyamino-1-(5-phospho-D-ribosyl)imidazole. Reaction R07404.
Step 7: 5-Carboxyamino-1-(5-phospho-D-ribosyl)imidazole <=> 1-(5-Phospho-D-ribosyl)-5-amino-4-imidazolecarboxylate (R07405, EC 5.4.99.18). Catalysed by 5-(carboxyamino)imidazole ribonucleotide mutase: purE (MUK71_04915).
Step 8: 1-(5-Phospho-D-ribosyl)-5-amino-4-imidazolecarboxylate <=> 1-(5'-Phosphoribosyl)-5-amino-4-(N-succinocarboxamide)-imidazole. Reaction R04591.
Step 9: 1-(5'-Phosphoribosyl)-5-amino-4-(N-succinocarboxamide)-imidazole <=> 1-(5'-Phosphoribosyl)-5-amino-4-imidazolecarboxamide. 1-(5'-Phosphoribosyl)-5-amino-4-(N-succinocarboxamide)-imidazole <=> Fumarate + 1-(5'-Phosphoribosyl)-5-amino-4-imidazolecarboxamide (R04559, EC 4.3.2.2). Catalysed by adenylosuccinate lyase: purB (MUK71_15575).
Step 10: 1-(5'-Phosphoribosyl)-5-amino-4-imidazolecarboxamide <=> 1-(5'-Phosphoribosyl)-5-formamido-4-imidazolecarboxamide. 10-Formyltetrahydrofolate + 1-(5'-Phosphoribosyl)-5-amino-4-imidazolecarboxamide <=> Tetrahydrofolate + 1-(5'-Phosphoribosyl)-5-formamido-4-imidazolecarboxamide (R04560, EC 2.1.2.3). Catalysed by phosphoribosylaminoimidazolecarboxamide formyltransferase / IMP cyclohydrolase: purH (MUK71_04500).
Step 11: 1-(5'-Phosphoribosyl)-5-formamido-4-imidazolecarboxamide <=> IMP. IMP + H2O <=> 1-(5'-Phosphoribosyl)-5-formamido-4-imidazolecarboxamide (R01127, EC 3.5.4.10). Catalysed by phosphoribosylaminoimidazolecarboxamide formyltransferase / IMP cyclohydrolase: purH.

[Reaction sequence 4 (genes listed for only part of it)]
Step 1: alpha-D-Glucose <=> alpha-D-Glucose 6-phosphate. ATP + alpha-D-Glucose <=> ADP + alpha-D-Glucose 6-phosphate (R01786, EC 2.7.1.2). Catalysed by glucokinase: MUK71_03005, MUK71_06535. Alternatively: Polyphosphate + alpha-D-Glucose <=> Polyphosphate + alpha-D-Glucose 6-phosphate (R02189, EC 2.7.1.63). Catalysed by polyphosphate glucokinase: MUK71_06710.
Step 2: alpha-D-Glucose 6-phosphate <=> D-Fructose 6-phosphate (R13199, EC 5.3.1.9). Catalysed by glucose-6-phosphate isomerase: MUK71_08525.
Step 3: D-Fructose 6-phosphate <=> D-Fructose 1,6-bisphosphate. Reaction R00756 or R05805.
Step 4: D-Fructose 1,6-bisphosphate <=> Glycerone phosphate + D-Glyceraldehyde 3-phosphate. Reaction R01068.
Step 5: Glycerone phosphate <=> D-Glyceraldehyde 3-phosphate. D-Glyceraldehyde 3-phosphate <=> Glycerone phosphate (R01015, EC 5.3.1.1). Catalysed by triosephosphate isomerase (TIM): tpiA (MUK71_08500).
Step 6: D-Glyceraldehyde 3-phosphate <=> 3-Phospho-D-glyceroyl phosphate. D-Glyceraldehyde 3-phosphate + Orthophosphate + NAD+ <=> 3-Phospho-D-glyceroyl phosphate + NADH + H+ (R01061, EC 1.2.1.12). Catalysed by glyceraldehyde 3-phosphate dehydrogenase (phosphorylating): gap (MUK71_08490), MUK71_10170, gap (MUK71_15790).
Step 7: 3-Phospho-D-glyceroyl phosphate <=> 3-Phospho-D-glycerate. ATP + 3-Phospho-D-glycerate <=> ADP + 3-Phospho-D-glyceroyl phosphate (R01512, EC 2.7.2.3). Catalysed by phosphoglycerate kinase: MUK71_08495.
Step 8: 3-Phospho-D-glycerate <=> 2-Phospho-D-glycerate. 2-Phospho-D-glycerate <=> 3-Phospho-D-glycerate (R01518, EC 5.4.2.11). Catalysed by 2,3-bisphosphoglycerate-dependent phosphoglycerate mutase: MUK71_02470.
Step 9: 2-Phospho-D-glycerate <=> Phosphoenolpyruvate. 2-Phospho-D-glycerate <=> Phosphoenolpyruvate + H2O (R00658, EC 4.2.1.11). Catalysed by enolase 1/2/3: eno (MUK71_04720).
Step 10: Phosphoenolpyruvate <=> Pyruvate. ATP + Pyruvate <=> ADP + Phosphoenolpyruvate (R00200, EC 2.7.1.40). Catalysed by pyruvate kinase: pyk (MUK71_07780).

[Reaction sequence 5 (genes listed for only part of it)]
Step 1: L-Aspartate <=> 4-Phospho-L-aspartate. ATP + L-Aspartate <=> ADP + 4-Phospho-L-aspartate (R00480, EC 2.7.2.4). Catalysed by aspartate kinase: MUK71_01070.
Step 2: 4-Phospho-L-aspartate <=> L-Aspartate 4-semialdehyde. L-Aspartate 4-semialdehyde + Orthophosphate + NADP+ <=> 4-Phospho-L-aspartate + NADPH + H+ (R02291, EC 1.2.1.11). Catalysed by aspartate-semialdehyde dehydrogenase: asd (MUK71_12980).
Step 3: L-Aspartate 4-semialdehyde <=> (2S,4S)-4-Hydroxy-2,3,4,5-tetrahydrodipicolinate. L-Aspartate 4-semialdehyde + Pyruvate <=> (2S,4S)-4-Hydroxy-2,3,4,5-tetrahydrodipicolinate + H2O (R10147, EC 4.3.3.7). Catalysed by 4-hydroxy-tetrahydrodipicolinate synthase: dapA (MUK71_06045).
Step 4: (2S,4S)-4-Hydroxy-2,3,4,5-tetrahydrodipicolinate <=> 2,3,4,5-Tetrahydrodipicolinate. 2,3,4,5-Tetrahydrodipicolinate + NAD+ + H2O <=> (2S,4S)-4-Hydroxy-2,3,4,5-tetrahydrodipicolinate + NADH + H+ (R04198, EC 1.17.1.8). Catalysed by 4-hydroxy-tetrahydrodipicolinate reductase: dapB (MUK71_06030). Alternatively: 2,3,4,5-Tetrahydrodipicolinate + NADP+ + H2O <=> (2S,4S)-4-Hydroxy-2,3,4,5-tetrahydrodipicolinate + NADPH + H+ (R04199, EC 1.17.1.8). Catalysed by 4-hydroxy-tetrahydrodipicolinate reductase: dapB.
Step 5: 2,3,4,5-Tetrahydrodipicolinate <=> N-Succinyl-2-L-amino-6-oxoheptanedioate. Succinyl-CoA + 2,3,4,5-Tetrahydrodipicolinate + H2O <=> CoA + N-Succinyl-2-L-amino-6-oxoheptanedioate (R04365, EC 2.3.1.117). Catalysed by 2,3,4,5-tetrahydropyridine-2,6-dicarboxylate N-succinyltransferase: dapD (MUK71_12120).
Step 6: N-Succinyl-2-L-amino-6-oxoheptanedioate <=> N-Succinyl-LL-2,6-diaminoheptanedioate. N-Succinyl-LL-2,6-diaminoheptanedioate + 2-Oxoglutarate <=> N-Succinyl-2-L-amino-6-oxoheptanedioate + L-Glutamate (R04475, EC 2.6.1.17). Catalysed by acetylornithine/N-succinyldiaminopimelate aminotransferase: MUK71_06265; N-succinyldiaminopimelate aminotransferase: MUK71_10490.
Step 7: N-Succinyl-LL-2,6-diaminoheptanedioate <=> LL-2,6-Diaminoheptanedioate. Reaction R02734.
Step 8: LL-2,6-Diaminoheptanedioate <=> meso-2,6-Diaminoheptanedioate (R02735, EC 5.1.1.7). Catalysed by diaminopimelate epimerase: dapF (MUK71_06120).
Step 9: meso-2,6-Diaminoheptanedioate <=> L-Lysine. meso-2,6-Diaminoheptanedioate <=> L-Lysine + CO2 (R00451, EC 4.1.1.20). Catalysed by diaminopimelate decarboxylase: lysA (MUK71_11205).

[Reaction sequence 6]
Step 1: D-Glyceraldehyde 3-phosphate + Pyruvate <=> 1-Deoxy-D-xylulose 5-phosphate. Pyruvate + D-Glyceraldehyde 3-phosphate <=> 1-Deoxy-D-xylulose 5-phosphate + CO2 (R05636, EC 2.2.1.7). Catalysed by 1-deoxy-D-xylulose-5-phosphate synthase: dxs (MUK71_07095).
Step 2: 1-Deoxy-D-xylulose 5-phosphate <=> 2-C-Methyl-D-erythritol 4-phosphate. 2-C-Methyl-D-erythritol 4-phosphate + NADP+ <=> 1-Deoxy-D-xylulose 5-phosphate + NADPH + H+ (R05688, EC 1.1.1.267). Catalysed by 1-deoxy-D-xylulose-5-phosphate reductoisomerase: dxr (MUK71_05860).
Step 3: 2-C-Methyl-D-erythritol 4-phosphate <=> 4-(Cytidine 5'-diphospho)-2-C-methyl-D-erythritol. 2-C-Methyl-D-erythritol 4-phosphate + CTP <=> 4-(Cytidine 5'-diphospho)-2-C-methyl-D-erythritol + Diphosphate (R05633, EC 2.7.7.60). Catalysed by 2-C-methyl-D-erythritol 4-phosphate cytidylyltransferase: ispD (MUK71_02500).
Step 4: 4-(Cytidine 5'-diphospho)-2-C-methyl-D-erythritol <=> 2-Phospho-4-(cytidine 5'-diphospho)-2-C-methyl-D-erythritol. 4-(Cytidine 5'-diphospho)-2-C-methyl-D-erythritol + ATP <=> 2-Phospho-4-(cytidine 5'-diphospho)-2-C-methyl-D-erythritol + ADP (R05634, EC 2.7.1.148). Catalysed by 4-diphosphocytidyl-2-C-methyl-D-erythritol kinase: MUK71_05045.
Step 5: 2-Phospho-4-(cytidine 5'-diphospho)-2-C-methyl-D-erythritol <=> 2-C-Methyl-D-erythritol 2,4-cyclodiphosphate. 2-Phospho-4-(cytidine 5'-diphospho)-2-C-methyl-D-erythritol <=> 2-C-Methyl-D-erythritol 2,4-cyclodiphosphate + CMP (R05637, EC 4.6.1.12). Catalysed by 2-C-methyl-D-erythritol 2,4-cyclodiphosphate synthase: ispF (MUK71_02505).
Step 6: 2-C-Methyl-D-erythritol 2,4-cyclodiphosphate <=> 1-Hydroxy-2-methyl-2-butenyl 4-diphosphate. 2-C-Methyl-D-erythritol 2,4-cyclodiphosphate + 2 Reduced ferredoxin <=> 1-Hydroxy-2-methyl-2-butenyl 4-diphosphate + H2O + 2 Oxidized ferredoxin (R08689, EC 1.17.7.1). Catalysed by (E)-4-hydroxy-3-methylbut-2-enyl-diphosphate synthase: ispG (MUK71_05885). Alternatively: 1-Hydroxy-2-methyl-2-butenyl 4-diphosphate + H2O + Oxidized flavodoxin <=> 2-C-Methyl-D-erythritol 2,4-cyclodiphosphate + Reduced flavodoxin (R10859, EC 1.17.7.3). Catalysed by (E)-4-hydroxy-3-methylbut-2-enyl-diphosphate synthase: ispG.
Step 7: 1-Hydroxy-2-methyl-2-butenyl 4-diphosphate <=> Isopentenyl diphosphate. 1-Hydroxy-2-methyl-2-butenyl 4-diphosphate + 2 Reduced ferredoxin + 2 H+ <=> Isopentenyl diphosphate + 2 Oxidized ferredoxin + H2O (R05884, EC 1.17.7.4). Catalysed by 4-hydroxy-3-methylbut-2-en-1-yl diphosphate reductase: MUK71_12235.
Step 8: Isopentenyl diphosphate <=> Dimethylallyl diphosphate (R01123, EC 5.3.3.2). Catalysed by isopentenyl-diphosphate Delta-isomerase: idi (MUK71_13190).

[Reaction sequence 7]
Step 1: ADP <=> dADP. dADP + Thioredoxin disulfide + H2O <=> Thioredoxin + ADP (R02017, EC 1.17.4.1). Catalysed by ribonucleoside-diphosphate reductase alpha chain: nrdE (MUK71_09805); ribonucleoside-diphosphate reductase beta chain: nrdF (MUK71_09800).
Step 2: dADP <=> dATP. ATP + dADP <=> ADP + dATP (R01137, EC 2.7.4.6). Catalysed by nucleoside-diphosphate kinase: ndk (MUK71_09960).
Step 3: New starting compound: GDP <=> dGDP. dGDP + Thioredoxin disulfide + H2O <=> GDP + Thioredoxin (R02019, EC 1.17.4.1). Catalysed by ribonucleoside-diphosphate reductase alpha chain: nrdE; ribonucleoside-diphosphate reductase beta chain: nrdF.
Step 4: dGDP <=> dGTP. ATP + dGDP <=> ADP + dGTP (R01857, EC 2.7.4.6). Catalysed by nucleoside-diphosphate kinase: ndk.
Step 5: New starting compound: CDP <=> dCDP. dCDP + Thioredoxin disulfide + H2O <=> Thioredoxin + CDP (R02024, EC 1.17.4.1). Catalysed by ribonucleoside-diphosphate reductase alpha chain: nrdE; ribonucleoside-diphosphate reductase beta chain: nrdF.
Step 6: dCDP <=> dCTP. ATP + dCDP <=> ADP + dCTP (R02326, EC 2.7.4.6). Catalysed by nucleoside-diphosphate kinase: ndk.
Step 7: New starting compound: UDP <=> dUDP. dUDP + Thioredoxin disulfide + H2O <=> Thioredoxin + UDP (R02018, EC 1.17.4.1). Catalysed by ribonucleoside-diphosphate reductase alpha chain: nrdE; ribonucleoside-diphosphate reductase beta chain: nrdF.
Step 8: dUDP <=> dUTP. ATP + dUDP <=> ADP + dUTP (R02331, EC 2.7.4.6). Catalysed by nucleoside-diphosphate kinase: ndk.

[Reaction sequence 8 (genes listed for only part of it)]
Step 1: Oxaloacetate <=> Phosphoenolpyruvate. GTP + Oxaloacetate <=> GDP + Phosphoenolpyruvate + CO2 (R00431, EC 4.1.1.32). Catalysed by phosphoenolpyruvate carboxykinase (GTP): MUK71_02060. Alternatively: ITP + Oxaloacetate <=> IDP + Phosphoenolpyruvate + CO2 (R00726, EC 4.1.1.32). Catalysed by phosphoenolpyruvate carboxykinase (GTP): MUK71_02060.
Step 2: Phosphoenolpyruvate <=> 2-Phospho-D-glycerate. Reaction R00658 (eno), as in step 9 of reaction sequence 4.
Step 3: 2-Phospho-D-glycerate <=> 3-Phospho-D-glycerate. Reaction R01518 (MUK71_02470), as in step 8 of reaction sequence 4.
Step 4: 3-Phospho-D-glycerate <=> 3-Phospho-D-glyceroyl phosphate. Reaction R01512 (MUK71_08495), as in step 7 of reaction sequence 4.
Step 5: 3-Phospho-D-glyceroyl phosphate <=> D-Glyceraldehyde 3-phosphate. Reaction R01061 (gap, MUK71_10170), as in step 6 of reaction sequence 4.
Step 6: D-Glyceraldehyde 3-phosphate <=> Glycerone phosphate. Reaction R01015 (tpiA), as in step 5 of reaction sequence 4.
Step 7: Glycerone phosphate + D-Glyceraldehyde 3-phosphate <=> D-Fructose 1,6-bisphosphate. Reaction R01068.
Step 8: D-Fructose 1,6-bisphosphate <=> D-Fructose 6-phosphate. D-Fructose 1,6-bisphosphate + H2O <=> D-Fructose 6-phosphate + Orthophosphate (R00762, EC 3.1.3.11). Catalysed by fructose-1,6-bisphosphatase II: glpX (MUK71_04890).

[Reaction sequence 9 (genes listed for only part of it)]
Step 1: Phosphoenolpyruvate + D-Erythrose 4-phosphate <=> 2-Dehydro-3-deoxy-D-arabino-heptonate 7-phosphate. Phosphoenolpyruvate + D-Erythrose 4-phosphate + H2O <=> 2-Dehydro-3-deoxy-D-arabino-heptonate 7-phosphate + Orthophosphate (R01826, EC 2.5.1.54). Catalysed by 3-deoxy-7-phosphoheptulonate synthase: MUK71_06555.
Step 2: 2-Dehydro-3-deoxy-D-arabino-heptonate 7-phosphate <=> 3-Dehydroquinate. 2-Dehydro-3-deoxy-D-arabino-heptonate 7-phosphate <=> 3-Dehydroquinate + Orthophosphate (R03083, EC 4.2.3.4). Catalysed by 3-dehydroquinate synthase: aroB (MUK71_09345).
Step 3: 3-Dehydroquinate <=> 3-Dehydroshikimate. 3-Dehydroquinate <=> 3-Dehydroshikimate + H2O (R03084, EC 4.2.1.10). Catalysed by 3-dehydroquinate dehydratase II: aroQ (MUK71_13870).
Step 4: 3-Dehydroshikimate <=> Shikimate. Reaction R02413.
Step 5: Shikimate <=> Shikimate 3-phosphate. Reaction R02412.
Step 6: Shikimate 3-phosphate <=> 5-O-(1-Carboxyvinyl)-3-phosphoshikimate. Phosphoenolpyruvate + Shikimate 3-phosphate <=> Orthophosphate + 5-O-(1-Carboxyvinyl)-3-phosphoshikimate (R03460, EC 2.5.1.19). Catalysed by 3-phosphoshikimate 1-carboxyvinyltransferase: aroA (MUK71_11410).
Step 7: 5-O-(1-Carboxyvinyl)-3-phosphoshikimate <=> Chorismate. 5-O-(1-Carboxyvinyl)-3-phosphoshikimate <=> Chorismate + Orthophosphate (R01714, EC 4.2.3.5). Catalysed by chorismate synthase: aroC (MUK71_09355).

[Reaction sequence 10]
Step 1: L-Glutamate <=> N-Acetyl-L-glutamate. Acetyl-CoA + L-Glutamate <=> CoA + N-Acetyl-L-glutamate (R00259, EC 2.3.1.1). Catalysed by amino-acid N-acetyltransferase: MUK71_00530; glutamate N-acetyltransferase / amino-acid N-acetyltransferase: argJ (MUK71_06255).
Step 2: N-Acetyl-L-glutamate <=> N-Acetyl-L-glutamate 5-phosphate. ATP + N-Acetyl-L-glutamate <=> ADP + N-Acetyl-L-glutamate 5-phosphate (R02649, EC 2.7.2.8). Catalysed by acetylglutamate kinase: argB (MUK71_06260).
Step 3: N-Acetyl-L-glutamate 5-phosphate <=> N-Acetyl-L-glutamate 5-semialdehyde. N-Acetyl-L-glutamate 5-semialdehyde + Orthophosphate + NADP+ <=> N-Acetyl-L-glutamate 5-phosphate + NADPH + H+ (R03443, EC 1.2.1.38). Catalysed by N-acetyl-gamma-glutamyl-phosphate reductase: argC (MUK71_06250).
Step 4: N-Acetyl-L-glutamate 5-semialdehyde <=> N-Acetylornithine. N-Acetylornithine + 2-Oxoglutarate <=> N-Acetyl-L-glutamate 5-semialdehyde + L-Glutamate (R02283, EC 2.6.1.11). Catalysed by acetylornithine/N-succinyldiaminopimelate aminotransferase: MUK71_06265.
Step 5: N-Acetylornithine <=> L-Ornithine. N-Acetylornithine + L-Glutamate <=> L-Ornithine + N-Acetyl-L-glutamate (R02282, EC 2.3.1.35). Catalysed by glutamate N-acetyltransferase / amino-acid N-acetyltransferase: argJ.

[Reaction sequence 11]
Step 1: UMP <=> UDP. ATP + UMP <=> ADP + UDP (R00158, EC 2.7.4.22). Catalysed by uridylate kinase: pyrH (MUK71_05720).
Step 2: UDP <=> UTP. ATP + UDP <=> ADP + UTP (R00156, EC 2.7.4.6). Catalysed by nucleoside-diphosphate kinase: ndk.
Step 3: UTP <=> CTP. ATP + UTP + Ammonia <=> ADP + Orthophosphate + CTP (R00571, EC 6.3.4.2). Catalysed by CTP synthase: MUK71_06375. Alternatively: ATP + UTP + L-Glutamine + H2O <=> ADP + Orthophosphate + CTP + L-Glutamate (R00573, EC 6.3.4.2). Catalysed by CTP synthase: MUK71_06375.
Step 4: CTP <=> CDP. ATP + CDP <=> ADP + CTP (R00570, EC 2.7.4.6). Catalysed by nucleoside-diphosphate kinase: ndk.

[Reaction sequence 12]
Step 1: beta-D-Glucose 6-phosphate <=> D-Glucono-1,5-lactone 6-phosphate. beta-D-Glucose 6-phosphate + NADP+ <=> D-Glucono-1,5-lactone 6-phosphate + NADPH + H+ (R02736, EC 1.1.1.363, 1.1.1.49). Catalysed by glucose-6-phosphate 1-dehydrogenase: zwf (MUK71_08520), MUK71_10400. Alternatively: beta-D-Glucose 6-phosphate + NAD+ <=> D-Glucono-1,5-lactone 6-phosphate + NADH + H+ (R10907, EC 1.1.1.363). Catalysed by glucose-6-phosphate 1-dehydrogenase: zwf, MUK71_10400.
Step 2: D-Glucono-1,5-lactone 6-phosphate <=> 6-Phospho-D-gluconate. D-Glucono-1,5-lactone 6-phosphate + H2O <=> 6-Phospho-D-gluconate (R02035, EC 3.1.1.31). Catalysed by 6-phosphogluconolactonase: pgl (MUK71_08510).
Step 3: 6-Phospho-D-gluconate <=> D-Ribulose 5-phosphate. 6-Phospho-D-gluconate + NADP+ <=> D-Ribulose 5-phosphate + CO2 + NADPH + H+ (R01528, EC 1.1.1.44). Catalysed by 6-phosphogluconate dehydrogenase: gnd (MUK71_00015), gndA (MUK71_10220). Alternatively: 6-Phospho-D-gluconate + NAD+ <=> D-Ribulose 5-phosphate + CO2 + NADH + H+ (R10221, EC 1.1.1.343). Catalysed by 6-phosphogluconate dehydrogenase: gnd, gndA.

[Reaction sequence 13]
Step 1: L-Aspartate <=> Iminoaspartate. L-Aspartate + Oxygen <=> Iminoaspartate + Hydrogen peroxide (R00481, EC 1.4.3.16). Catalysed by L-aspartate oxidase: MUK71_10895.
Step 2: Iminoaspartate <=> Quinolinate. Quinolinate + 2 H2O + Orthophosphate <=> Iminoaspartate + Glycerone phosphate (R04292, EC 2.5.1.72). Catalysed by quinolinate synthase: nadA (MUK71_10900).
Step 3: Quinolinate <=> Nicotinate D-ribonucleotide. Nicotinate D-ribonucleotide + Diphosphate + CO2 <=> Quinolinate + 5-Phospho-alpha-D-ribose 1-diphosphate (R03348, EC 2.4.2.19). Catalysed by nicotinate-nucleotide pyrophosphorylase (carboxylating): nadC (MUK71_10890).
Step 4: Nicotinate D-ribonucleotide <=> Deamino-NAD+. ATP + Nicotinate D-ribonucleotide <=> Diphosphate + Deamino-NAD+ (R03005, EC 2.7.7.18). Catalysed by nicotinate-nucleotide adenylyltransferase: nadD (MUK71_09905).
Step 5: Deamino-NAD+ <=> NAD+. ATP + Deamino-NAD+ + Ammonia <=> AMP + Diphosphate + NAD+ (R00189, EC 6.3.1.5). Catalysed by NAD+ synthase: nadE (MUK71_00845).

[Reaction sequence 14]
Step 1: Pantothenate <=> D-4'-Phosphopantothenate. ATP + Pantothenate <=> ADP + D-4'-Phosphopantothenate (R03018, EC 2.7.1.33). Catalysed by type I pantothenate kinase: coaA (MUK71_12560).
Step 2: D-4'-Phosphopantothenate <=> (R)-4'-Phosphopantothenoyl-L-cysteine. CTP + D-4'-Phosphopantothenate + L-Cysteine <=> CMP + Diphosphate + (R)-4'-Phosphopantothenoyl-L-cysteine (R04231, EC 6.3.2.5). Catalysed by phosphopantothenoylcysteine decarboxylase / phosphopantothenate---cysteine ligase: coaBC (MUK71_09275).
Step 3: (R)-4'-Phosphopantothenoyl-L-cysteine <=> Pantetheine 4'-phosphate. (R)-4'-Phosphopantothenoyl-L-cysteine <=> Pantetheine 4'-phosphate + CO2 (R03269, EC 4.1.1.36). Catalysed by phosphopantothenoylcysteine decarboxylase / phosphopantothenate---cysteine ligase: coaBC.
Step 4: Pantetheine 4'-phosphate <=> Dephospho-CoA. ATP + Pantetheine 4'-phosphate <=> Diphosphate + Dephospho-CoA (R03035, EC 2.7.7.3). Catalysed by pantetheine-phosphate adenylyltransferase: coaD (MUK71_10485).
Step 5: Dephospho-CoA <=> CoA. ATP + Dephospho-CoA <=> ADP + CoA (R00130, EC 2.7.1.24). Catalysed by dephospho-CoA kinase: coaE (MUK71_08375).

[Reaction sequence 15 (genes listed for only part of it)]
Step 1: UDP <=> dUDP. Reaction R02018 (nrdE, nrdF), as in step 7 of reaction sequence 7.
Step 2: dUDP <=> dUTP. Reaction R02331 (ndk), as in step 8 of reaction sequence 7.
Step 3: dUTP <=> dUMP. dUTP + H2O <=> dUMP + Diphosphate (R02100, EC 3.6.1.23). Catalysed by dUTP diphosphatase: dut (MUK71_07055).
Step 4: dUMP <=> dTMP. Reaction R02101 or R06613.
Step 5: dTMP <=> dTDP. ATP + dTMP <=> ADP + dTDP (R02094, EC 2.7.4.9). Catalysed by dTMP kinase: tmk (MUK71_02450).
Step 6: dTDP <=> dTTP. ATP + dTDP <=> ADP + dTTP (R02093, EC 2.7.4.6). Catalysed by nucleoside-diphosphate kinase: ndk.

[Reaction sequence 16]
Step 1: D-Fructose 6-phosphate <=> D-Glucosamine 6-phosphate. L-Glutamine + D-Fructose 6-phosphate <=> L-Glutamate + D-Glucosamine 6-phosphate (R00768, EC 2.6.1.16). Catalysed by glutamine---fructose-6-phosphate transaminase (isomerizing): glmS (MUK71_12555).
Step 2: D-Glucosamine 6-phosphate <=> alpha-D-Glucosamine 1-phosphate. alpha-D-Glucosamine 1-phosphate <=> D-Glucosamine 6-phosphate (R02060, EC 5.4.2.10). Catalysed by phosphoglucosamine mutase: glmM (MUK71_12565).
Step 3: alpha-D-Glucosamine 1-phosphate <=> N-Acetyl-alpha-D-glucosamine 1-phosphate. Acetyl-CoA + alpha-D-Glucosamine 1-phosphate <=> CoA + N-Acetyl-alpha-D-glucosamine 1-phosphate (R05332, EC 2.3.1.157). Catalysed by bifunctional UDP-N-acetylglucosamine pyrophosphorylase / glucosamine-1-phosphate N-acetyltransferase: glmU (MUK71_05070).

This pathway is Metabolic pathways - Arthrobacter zhangbolii.
KEGG pathway azh01100
Class: Pathway map
